Peptidoglycan biosynthesis in Desulforudis audaxviator (strain MP104C)
Subsystem of Path2Models BMID000000141655, a genome-scale metabolic model of Desulforudis audaxviator (strain MP104C). It holds 14 reactions and 11 genes.
The model assigns no subsystems; reactions are grouped by the KEGG pathway of their KEGG reaction, so a group may be only a fragment of its pathway. Arrows are two-way because the pipeline did not curate directions.

- H(+) + UDP-N-acetylmuramoyl-L-alanyl-D-glutamyl-6-carboxy-L-lysyl-D-alanyl-D-alanine + ADP + phosphate ⇌ UDP-N-acetylmuramoyl-L-alanyl-D-gamma-glutamyl-meso-2,6-diaminoheptanedioate(4-) + ATP + D-alanyl-D-alanine in the intracellular. UDP-N-acetylmuramoyl-L-alanyl-D-glutamyl-meso-2,6-diaminoheptanedioate:D-alanyl-D-alanine ligase(ADP-forming) (EC 6.3.2.10, 6.3.2.15), encoded by Daud_1440. KEGG R04617.
- H(+) + D-alanyl-D-alanine + ADP + phosphate ⇌ 2 D-alanine zwitterion + ATP in the intracellular. D-alanine:D-alanine ligase (ADP-forming) (EC 6.3.2.4), encoded by Daud_1240. KEGG R01150.
- H(+) + ADP + UDP-N-acetyl-alpha-D-muramoyl-L-alanyl-gamma-D-glutamyl-L-lysyl-D-alanyl-D-alanine + phosphate ⇌ ATP + D-alanyl-D-alanine + UDP-N-acetylmuramoyl-L-alanyl-D-gamma-glutamyl-L-lysine(3-) in the intracellular. UDP-N-acetylmuramoyl-L-alanyl-D-glutamyl-L-lysine:alanyl-D-alanine ligase (ADP-forming) (EC 6.3.2.10), encoded by Daud_1440. KEGG R04573.
- H(+) + UDP-N-acetylmuramoyl-L-alanyl-D-gamma-glutamyl-meso-2,6-diaminoheptanedioate(4-) + ADP + phosphate ⇌ ATP + meso-2,6-diaminopimelic acid dizwitterion + UDP-N-acetylmuramoyl-L-alanyl-D-glutamate(4-) in the intracellular. UDP-N-acetylmuramoyl-L-alanyl-D-glutamate:(L)-meso-2,6-diaminoheptanedioate gamma-ligase (ADP-forming) (EC 6.3.2.13), encoded by Daud_1441. KEGG R02788.
- H(+) + ADP + phosphate + UDP-N-acetylmuramoyl-L-alanyl-D-glutamate(4-) ⇌ UDP-N-acetylmuramoyl-L-alaninate(3-) + ATP + D-glutamate in the intracellular. UDP-N-acetylmuramoyl-L-alanine:D-glutamate ligase(ADP-forming) (EC 6.3.2.9), encoded by Daud_1438. KEGG R02783.
- H(+) + UDP-N-acetylmuramoyl-L-alaninate(3-) + ADP + phosphate ⇌ ATP + L-alanine zwitterion + UDP-N-acetyl-alpha-D-muramate in the intracellular. UDP-N-acetylmuramate:L-alanine ligase (ADP-forming) (EC 6.3.2.8), encoded by Daud_1435. KEGG R03193.
- H(+) + NADH(2-) + UDP-N-acetyl-3-O-(1-carboxylatovinyl)-alpha-D-glucosamine ⇌ UDP-N-acetyl-alpha-D-muramate + NAD(+) in the intracellular. UDP-N-acetylmuramate:NADP+ oxidoreductase (EC 1.1.1.158), encoded by Daud_1434. KEGG R03191.
- H(+) + UDP-N-acetyl-3-O-(1-carboxylatovinyl)-alpha-D-glucosamine + NADPH ⇌ NADP(+) + UDP-N-acetyl-alpha-D-muramate in the intracellular. UDP-N-acetylmuramate:NADP+ oxidoreductase (EC 1.1.1.158), encoded by Daud_1434. KEGG R03192.
- H2O + Undecaprenyl diphosphate ⇌ H(+) + ditrans,octacis-undecaprenyl phosphate + phosphate in the intracellular. undecaprenyl-diphosphate phosphohydrolase (EC 3.6.1.27), encoded by Daud_0835. KEGG R05627.
- undecaprenyldiphosphonato-N-acetylmuramoyl-L-alanyl-D-gamma-glutamyl-L-lysyl-D-alanyl-D-alanine + UMP(2-) ⇌ UDP-N-acetyl-alpha-D-muramoyl-L-alanyl-gamma-D-glutamyl-L-lysyl-D-alanyl-D-alanine + ditrans,octacis-undecaprenyl phosphate in the intracellular. UDPMurAc(oyl-L-Ala-D-gamma-Glu-L-Lys-D-Ala-D-Ala):undecaprenyl-phosphate phospho-N-acetylmuramoyl-pentapeptide-transferase (EC 2.7.8.13), encoded by Daud_1439. KEGG R05629.
- UDP-N-acetylmuramoyl-L-alanyl-D-glutamyl-6-carboxy-L-lysyl-D-alanyl-D-alanine + ditrans,octacis-undecaprenyl phosphate ⇌ N-acetylmuramoyl-L-alanyl-D-glutamyl-meso-2,6-diaminopimelyl-D-alanyl-D-alanine-diphosphoundecaprenol + UMP(2-) in the intracellular. UDP-N-acetylmuramoyl-L-alanyl-gamma-D-glutamyl-meso-2,6-diaminopimeloyl-D-alanyl-D-alanine:undecaprenyl-phosphate phospho-N-acetylmuramoyl-pentapeptide-transferase (EC 2.7.8.13), encoded by Daud_1439. KEGG R05630.
- H(+) + N-acetylmuramoyl-L-alanyl-D-glutamyl-meso-2,6-diaminopimelyl-D-alanyl-D-alanine-diphosphoundecaprenyl-N-acetylglucosamine + UDP ⇌ N-acetylmuramoyl-L-alanyl-D-glutamyl-meso-2,6-diaminopimelyl-D-alanyl-D-alanine-diphosphoundecaprenol + UDP-N-acetyl-alpha-D-glucosamine(2-) in the intracellular. UDP-N-acetyl-D-glucosamine:undecaprenyl-diphospho-N-acetylmuramoyl-L-alanyl-gamma-D-glutamyl-meso-2,6-diaminopimeloyl-D-alanyl-D-alanine 4-beta-N-acetylglucosaminlytransferase (EC 2.4.1.227), encoded by Daud_1436. KEGG R05032, R06174.
- UDP-N-acetyl-alpha-D-glucosamine(2-) + phosphoenolpyruvate ⇌ UDP-N-acetyl-3-O-(1-carboxylatovinyl)-alpha-D-glucosamine + phosphate in the intracellular. Phosphoenolpyruvate:UDP-N-acetyl-D-glucosamine 1-carboxyvinyl-transferase (EC 2.5.1.7), encoded by Daud_1433 or Daud_2202. KEGG R00660.
- H(+) + undecaprenyldiphosphonato-N-acetyl-(N-acetylglucosaminyl)muramoyl-L-alanyl-gamma-D-glutamyl-L-lysyl-D-alanyl-D-alanine + UDP ⇌ undecaprenyldiphosphonato-N-acetylmuramoyl-L-alanyl-D-gamma-glutamyl-L-lysyl-D-alanyl-D-alanine + UDP-N-acetyl-alpha-D-glucosamine(2-) in the intracellular. UDP-N-acetyl-D-glucosamine:N-acetyl-alpha-D-muramyl(oyl-L-Ala-gamma-D-Glu-L-Lys-D-Ala-D-Ala)-diphosphoundecaprenol 4-beta-N-acetylglucosaminlytransferase (EC 2.4.1.227), encoded by Daud_1436. KEGG R05662, R06173.